Thiamine metabolism in Lacticaseibacillus casei UW4
Subsystem of Lactobacillus casei UW4 (Tjmoutinho/Lactobacillus), a genome-scale metabolic model of Lacticaseibacillus casei UW4. It holds 7 reactions and 8 genes.
The model file names no subsystems; reactions are grouped by the subsystem or pathway that their identifiers have in BiGG, VMH, KEGG or MetaCyc, so a group may be only a fragment of its pathway.

1. ATP:thiamine diphosphotransferase, EC 2.7.6.2
   ATP + Thiamin <-> AMP + TPP + H+  (cytosol)
   Genes: 1051661_._4_._peg_._238

2. ATP:thiamin-phosphate phosphotransferase, EC 2.7.4.16
   ATP + H+ + Thiamine phosphate <-> ADP + TPP  (cytosol)
   Genes: 1051661_._4_._peg_._1987

3. Thiamin hydrolase, EC 3.5.99.2
   H2O + Thiamin -> H+ + Toxopyrimidine + 4-Methyl-5--2-hydroxyethyl-thiazole  (cytosol)
   Genes: 1051661_._4_._peg_._2508 or 1051661_._4_._peg_._2185

4. ATP:4-amino-5-hydroxymethyl-2-methylpyrimidine 5-phosphotransferase, EC 2.7.1.49
   ATP + Toxopyrimidine <-> ADP + H+ + 4-Amino-5-phosphomethyl-2-methylpyrimidine  (cytosol)
   Genes: 1051661_._4_._peg_._1437 or 1051661_._4_._peg_._2512

5. ATP:4-amino-2-methyl-5-phosphomethylpyrimidine phosphotransferase, EC 2.7.4.7
   ATP + H+ + 4-Amino-5-phosphomethyl-2-methylpyrimidine <-> ADP + 4-Amino-2-methyl-5-diphosphomethylpyrimidine  (cytosol)
   Genes: 1051661_._4_._peg_._1437 or 1051661_._4_._peg_._2512

6. 2-methyl-4-amino-5-hydroxymethylpyrimidine-diphosphate:4-methyl-5-(2-phosphoethyl)-thiazole 2-methyl-4-aminopyridine-5-methenyltransferase, EC 2.5.1.3
   4-Methyl-5--2-phosphoethyl-thiazole + 4-Amino-2-methyl-5-diphosphomethylpyrimidine <-> PPi + Thiamine phosphate  (cytosol)
   Genes: 1051661_._4_._peg_._2511

7. ATP:4-methyl-5-(2-hydroxyethyl)-thiazole 2-phosphotransferase, EC 2.7.1.50
   ATP + 4-Methyl-5--2-hydroxyethyl-thiazole <-> ADP + H+ + 4-Methyl-5--2-phosphoethyl-thiazole  (cytosol)
   Genes: 1051661_._4_._peg_._2510